Carbon fixation in photosynthetic organisms in Methylobacterium radiotolerans
Subsystem of Methylobacterium_SEED_model (roschlec/phdproject), a genome-scale metabolic model of Methylobacterium radiotolerans. It holds 5 reactions and 9 genes.
The model file names no subsystems; reactions are grouped by the subsystem or pathway that their identifiers have in BiGG, VMH, KEGG or MetaCyc, so a group may be only a fragment of its pathway.

- ATP + D-Ribulose5-phosphate <=> ADP + H+ + D-Ribulose 1,5-bisphosphate in the cytosol_0. ATP:D-ribulose-5-phosphate 1-phosphotransferase (EC 2.7.1.19), encoded by fig|6666666.295457.peg.3495.
- Sedoheptulose 1,7-bisphosphate <=> Glycerone-phosphate + D-Erythrose4-phosphate in the cytosol_0. Sedoheptulose 1,7-bisphosphate D-glyceraldehyde-3-phosphate-lyase (EC 4.1.2.-, 4.1.2.13), encoded by fig|6666666.295457.peg.156 or fig|6666666.295457.peg.1097.
- D-fructose-6-phosphate + Glyceraldehyde3-phosphate <=> D-Xylulose5-phosphate + D-Erythrose4-phosphate in the cytosol_0. D Fructose 6 phosphate D glyceraldehyde 3 phosphate glycolaldehyde transferase (EC 2.2.1.1), encoded by fig|6666666.295457.peg.2267 or fig|6666666.295457.peg.2947 or fig|6666666.295457.peg.2946.
- H2O + Sedoheptulose 1,7-bisphosphate => Phosphate + Sedoheptulose7-phosphate in the cytosol_0. Sedoheptulose 1,7-bisphosphate 1-phosphohydrolase (EC 3.1.3.11, 3.1.3.37), encoded by fig|6666666.295457.peg.1199.
- Phosphate + D-fructose-6-phosphate => H2O + Acetylphosphate + D-Erythrose4-phosphate in the cytosol_0. D fructose 6 phosphate D erythrose 4 phosphate lyase adding phosphate acetyl phosphate forming (EC 4.1.2.22), encoded by fig|6666666.295457.peg.418 or fig|6666666.295457.peg.2558.

Genes: fig|6666666.295457.peg.3495, fig|6666666.295457.peg.156, fig|6666666.295457.peg.1097, fig|6666666.295457.peg.1199, fig|6666666.295457.peg.418, fig|6666666.295457.peg.2558, fig|6666666.295457.peg.2267, fig|6666666.295457.peg.2947, fig|6666666.295457.peg.2946